A KEGG organism pathway
Organism: Mogibacterium diversum (Prokaryotes > Bacteria > Clostridia > Mogibacterium)
Projected from a reference pathway through KEGG orthologs, so not all of it need apply to this organism.

[Reaction sequence 1 (genes listed for only part of it)]
(1) Acetyl-CoA => Malonyl-CoA. ATP + Acetyl-CoA + HCO3- <=> ADP + Orthophosphate + Malonyl-CoA (R00742, EC 6.4.1.2). Catalysed by acetyl-CoA carboxylase, biotin carboxylase subunit: C5Q96_01020; acetyl-CoA carboxylase carboxyl transferase subunit alpha: C5Q96_01030; acetyl-CoA carboxylase carboxyl transferase subunit beta: accD (C5Q96_01025); acetyl-CoA carboxylase biotin carboxyl carrier protein: accB (C5Q96_01015).
(2) Malonyl-CoA => Malonyl-[acyl-carrier protein]. Malonyl-CoA + Acyl-carrier protein <=> CoA + Malonyl-[acyl-carrier protein] (R01626, EC 2.3.1.39). Catalysed by [acyl-carrier-protein] S-malonyltransferase: C5Q96_01045.
(3) From the substrate of step 1: Acetyl-CoA => Acetyl-[acyl-carrier protein]. Reaction R01624. No gene is listed for this step.
(4) Acetyl-[acyl-carrier protein] + Malonyl-[acyl-carrier protein] => Acetoacetyl-[acp]. Acetyl-[acyl-carrier protein] + Malonyl-[acyl-carrier protein] <=> Acetoacetyl-[acp] + CO2 + Acyl-carrier protein (R04355, EC 2.3.1.179). Catalysed by 3-oxoacyl-[acyl-carrier-protein] synthase II: fabF (C5Q96_01055).
* Alternative to steps 3-4: Acetyl-CoA + Malonyl-[acyl-carrier protein] => Acetoacetyl-[acp]. Acetyl-CoA + Malonyl-[acyl-carrier protein] <=> Acetoacetyl-[acp] + CoA + CO2 (R10707, EC 2.3.1.180). Catalysed by 3-oxoacyl-[acyl-carrier-protein] synthase III: C5Q96_01035.

[Further reactions]
* Acetoacetyl-[acp] => (3R)-3-Hydroxybutanoyl-[acyl-carrier protein]. (3R)-3-Hydroxybutanoyl-[acyl-carrier protein] + NADP+ <=> Acetoacetyl-[acp] + NADPH + H+ (R04533, EC 1.1.1.100). Catalysed by 3-oxoacyl-[acyl-carrier protein] reductase: fabG (C5Q96_01050).
* (3R)-3-Hydroxybutanoyl-[acyl-carrier protein] => But-2-enoyl-[acyl-carrier protein]. (3R)-3-Hydroxybutanoyl-[acyl-carrier protein] <=> But-2-enoyl-[acyl-carrier protein] + H2O (R04428, EC 4.2.1.59). Catalysed by 3-hydroxyacyl-[acyl-carrier-protein] dehydratase: C5Q96_01060.
* Butyryl-[acp] + Malonyl-[acyl-carrier protein] => 3-Oxohexanoyl-[acp]. Butyryl-[acp] + Malonyl-[acyl-carrier protein] <=> 3-Oxohexanoyl-[acp] + CO2 + Acyl-carrier protein (R04952, EC 2.3.1.179). Catalysed by 3-oxoacyl-[acyl-carrier-protein] synthase II: fabF.
* 3-Oxohexanoyl-[acp] => (3R)-3-Hydroxyhexanoyl-[acyl-carrier protein]. (3R)-3-Hydroxyhexanoyl-[acyl-carrier protein] + NADP+ <=> 3-Oxohexanoyl-[acp] + NADPH + H+ (R04953, EC 1.1.1.100). Catalysed by 3-oxoacyl-[acyl-carrier protein] reductase: fabG.
* (3R)-3-Hydroxyhexanoyl-[acyl-carrier protein] => trans-Hex-2-enoyl-[acp]. (3R)-3-Hydroxyhexanoyl-[acyl-carrier protein] <=> trans-Hex-2-enoyl-[acp] + H2O (R04954, EC 4.2.1.59). Catalysed by 3-hydroxyacyl-[acyl-carrier-protein] dehydratase: C5Q96_01060.
* Hexanoyl-[acp] + Malonyl-[acyl-carrier protein] => 3-Oxooctanoyl-[acp]. Hexanoyl-[acp] + Malonyl-[acyl-carrier protein] <=> 3-Oxooctanoyl-[acp] + CO2 + Acyl-carrier protein (R04957, EC 2.3.1.179). Catalysed by 3-oxoacyl-[acyl-carrier-protein] synthase II: fabF.
* 3-Oxooctanoyl-[acp] => (3R)-3-Hydroxyoctanoyl-[acyl-carrier protein]. (3R)-3-Hydroxyoctanoyl-[acyl-carrier protein] + NADP+ <=> 3-Oxooctanoyl-[acp] + NADPH + H+ (R04536, EC 1.1.1.100). Catalysed by 3-oxoacyl-[acyl-carrier protein] reductase: fabG.
* (3R)-3-Hydroxyoctanoyl-[acyl-carrier protein] => trans-Oct-2-enoyl-[acp]. (3R)-3-Hydroxyoctanoyl-[acyl-carrier protein] <=> trans-Oct-2-enoyl-[acp] + H2O (R04537, EC 4.2.1.59). Catalysed by 3-hydroxyacyl-[acyl-carrier-protein] dehydratase: C5Q96_01060.
* Octanoyl-[acp] + Malonyl-[acyl-carrier protein] => 3-Oxodecanoyl-[acp]. Octanoyl-[acp] + Malonyl-[acyl-carrier protein] <=> 3-Oxodecanoyl-[acp] + CO2 + Acyl-carrier protein (R04960, EC 2.3.1.179). Catalysed by 3-oxoacyl-[acyl-carrier-protein] synthase II: fabF.
* 3-Oxodecanoyl-[acp] => (3R)-3-Hydroxydecanoyl-[acyl-carrier protein]. (3R)-3-Hydroxydecanoyl-[acyl-carrier protein] + NADP+ <=> 3-Oxodecanoyl-[acp] + NADPH (R04534, EC 1.1.1.100). Catalysed by 3-oxoacyl-[acyl-carrier protein] reductase: fabG.
* (3R)-3-Hydroxydecanoyl-[acyl-carrier protein] => trans-Dec-2-enoyl-[acp]. (3R)-3-Hydroxydecanoyl-[acyl-carrier protein] <=> trans-Dec-2-enoyl-[acp] + H2O (R04535, EC 4.2.1.59). Catalysed by 3-hydroxyacyl-[acyl-carrier-protein] dehydratase: C5Q96_01060.
* Decanoyl-[acp] + Malonyl-[acyl-carrier protein] => 3-Oxododecanoyl-[acp]. Decanoyl-[acp] + Malonyl-[acyl-carrier protein] <=> 3-Oxododecanoyl-[acp] + CO2 + Acyl-carrier protein (R04963, EC 2.3.1.179). Catalysed by 3-oxoacyl-[acyl-carrier-protein] synthase II: fabF.
* 3-Oxododecanoyl-[acp] => (3R)-3-Hydroxydodecanoyl-[acyl-carrier protein]. (3R)-3-Hydroxydodecanoyl-[acyl-carrier protein] + NADP+ <=> 3-Oxododecanoyl-[acp] + NADPH + H+ (R04964, EC 1.1.1.100). Catalysed by 3-oxoacyl-[acyl-carrier protein] reductase: fabG.
* (3R)-3-Hydroxydodecanoyl-[acyl-carrier protein] => trans-Dodec-2-enoyl-[acp]. (3R)-3-Hydroxydodecanoyl-[acyl-carrier protein] <=> trans-Dodec-2-enoyl-[acp] + H2O (R04965, EC 4.2.1.59). Catalysed by 3-hydroxyacyl-[acyl-carrier-protein] dehydratase: C5Q96_01060.
* Dodecanoyl-[acyl-carrier protein] + Malonyl-[acyl-carrier protein] => 3-Oxotetradecanoyl-[acp]. Dodecanoyl-[acyl-carrier protein] + Malonyl-[acyl-carrier protein] <=> 3-Oxotetradecanoyl-[acp] + CO2 + Acyl-carrier protein (R04726, EC 2.3.1.179). Catalysed by 3-oxoacyl-[acyl-carrier-protein] synthase II: fabF.
* 3-Oxotetradecanoyl-[acp] => (3R)-3-Hydroxytetradecanoyl-[acyl-carrier protein]. (3R)-3-Hydroxytetradecanoyl-[acyl-carrier protein] + NADP+ <=> 3-Oxotetradecanoyl-[acp] + NADPH + H+ (R04566, EC 1.1.1.100). Catalysed by 3-oxoacyl-[acyl-carrier protein] reductase: fabG.
* (3R)-3-Hydroxytetradecanoyl-[acyl-carrier protein] => trans-Tetradec-2-enoyl-[acp]. (3R)-3-Hydroxytetradecanoyl-[acyl-carrier protein] <=> trans-Tetradec-2-enoyl-[acp] + H2O (R04568, EC 4.2.1.59). Catalysed by 3-hydroxyacyl-[acyl-carrier-protein] dehydratase: C5Q96_01060.
* Tetradecanoyl-[acp] + Malonyl-[acyl-carrier protein] => 3-Oxohexadecanoyl-[acp]. Tetradecanoyl-[acp] + Malonyl-[acyl-carrier protein] <=> 3-Oxohexadecanoyl-[acp] + CO2 + Acyl-carrier protein (R04968, EC 2.3.1.179). Catalysed by 3-oxoacyl-[acyl-carrier-protein] synthase II: fabF.
* 3-Oxohexadecanoyl-[acp] => (3R)-3-Hydroxypalmitoyl-[acyl-carrier protein]. (3R)-3-Hydroxypalmitoyl-[acyl-carrier protein] + NADP+ <=> 3-Oxohexadecanoyl-[acp] + NADPH + H+ (R04543, EC 1.1.1.100). Catalysed by 3-oxoacyl-[acyl-carrier protein] reductase: fabG.
* (3R)-3-Hydroxypalmitoyl-[acyl-carrier protein] => trans-Hexadec-2-enoyl-[acp]. (3R)-3-Hydroxypalmitoyl-[acyl-carrier protein] <=> trans-Hexadec-2-enoyl-[acp] + H2O (R04544, EC 4.2.1.59). Catalysed by 3-hydroxyacyl-[acyl-carrier-protein] dehydratase: C5Q96_01060.
* (S)-3-Hydroxyhexadecanoyl-CoA <=> 3-Oxopalmitoyl-CoA. (S)-3-Hydroxyhexadecanoyl-CoA + NAD+ <=> 3-Oxopalmitoyl-CoA + NADH + H+ (R04737, EC 1.1.1.35). Catalysed by 3-hydroxyacyl-CoA dehydrogenase: C5Q96_05340.
* (S)-3-Hydroxytetradecanoyl-CoA <=> 3-Oxotetradecanoyl-CoA. (S)-3-Hydroxytetradecanoyl-CoA + NAD+ <=> 3-Oxotetradecanoyl-CoA + NADH (R04739, EC 1.1.1.35). Catalysed by 3-hydroxyacyl-CoA dehydrogenase: C5Q96_05340.
* (S)-3-Hydroxydodecanoyl-CoA <=> 3-Oxododecanoyl-CoA. (S)-3-Hydroxydodecanoyl-CoA + NAD+ <=> 3-Oxododecanoyl-CoA + NADH + H+ (R04741, EC 1.1.1.35). Catalysed by 3-hydroxyacyl-CoA dehydrogenase: C5Q96_05340.
* (S)-Hydroxydecanoyl-CoA <=> 3-Oxodecanoyl-CoA. (S)-Hydroxydecanoyl-CoA + NAD+ <=> 3-Oxodecanoyl-CoA + NADH + H+ (R04743, EC 1.1.1.35). Catalysed by 3-hydroxyacyl-CoA dehydrogenase: C5Q96_05340.
* (S)-3-Hydroxyoctanoyl-CoA <=> 3-Oxooctanoyl-CoA. (S)-3-Hydroxyoctanoyl-CoA + NAD+ <=> 3-Oxooctanoyl-CoA + NADH + H+ (R04745, EC 1.1.1.35). Catalysed by 3-hydroxyacyl-CoA dehydrogenase: C5Q96_05340.
* (S)-Hydroxyhexanoyl-CoA <=> 3-Oxohexanoyl-CoA. (S)-Hydroxyhexanoyl-CoA + NAD+ <=> 3-Oxohexanoyl-CoA + NADH + H+ (R04748, EC 1.1.1.35). Catalysed by 3-hydroxyacyl-CoA dehydrogenase: C5Q96_05340.
* (S)-3-Hydroxybutanoyl-CoA <=> Acetoacetyl-CoA. (S)-3-Hydroxybutanoyl-CoA + NAD+ <=> Acetoacetyl-CoA + NADH + H+ (R01975, EC 1.1.1.35). Catalysed by 3-hydroxyacyl-CoA dehydrogenase: C5Q96_05340.
* Hexadecanoic acid => Palmitoyl-CoA. ATP + Hexadecanoic acid + CoA <=> AMP + Palmitoyl-CoA + Diphosphate (R01280, EC 6.2.1.3). Catalysed by long-chain-fatty-acid---CoA ligase: C5Q96_00615, C5Q96_04885, C5Q96_04890, C5Q96_07950.
* Hexadecanoyl-[acp] => 3-Oxostearoyl-[acp]. Hexadecanoyl-[acp] + Malonyl-[acyl-carrier protein] <=> 3-Oxostearoyl-[acp] + Acyl-carrier protein + CO2 (R07762, EC 2.3.1.179). Catalysed by 3-oxoacyl-[acyl-carrier-protein] synthase II: fabF.
* 3-Oxostearoyl-[acp] => (3R)-3-Hydroxyoctadecanoyl-[acyl-carrier protein]. 3-Oxostearoyl-[acp] + NADPH + H+ <=> (3R)-3-Hydroxyoctadecanoyl-[acyl-carrier protein] + NADP+ (R07763, EC 1.1.1.100). Catalysed by 3-oxoacyl-[acyl-carrier protein] reductase: fabG.
* (3R)-3-Hydroxyoctadecanoyl-[acyl-carrier protein] => (2E)-Octadecenoyl-[acp]. (3R)-3-Hydroxyoctadecanoyl-[acyl-carrier protein] <=> (2E)-Octadecenoyl-[acp] + H2O (R07764, EC 2.3.1.-, 4.2.1.-). Catalysed by 3-hydroxyacyl-[acyl-carrier-protein] dehydratase: C5Q96_01060.

This pathway is Fatty acid metabolism - Mogibacterium diversum.
KEGG pathway mdv01212
Class: Pathway map

[Modules complete in this genome]
* beta-Oxidation, acyl-CoA synthesis (M00086)
* Fatty acid biosynthesis, initiation (M00082)
